# Cardiolipin Biosynthesis CL(22:6(4Z,7Z,10Z,13Z,16Z,19Z)/18:4(6Z,9Z,12Z,15Z)/18:0/22:6(4Z,7Z,10Z,13Z,16Z,19Z)) (SMP0245078)

Organism: Homo sapiens
Category: Metabolite Pathway / Metabolic

## Summary
Cardiolipin (CL) is an important component of the inner mitochondrial membrane where it constitutes about 20% of the total lipid composition. It is essential for the optimal function of numerous enzymes that are involved in mitochondrial energy metabolism (Wikipedia). Cardiolipin biosynthesis occurs mainly in the mitochondria, but there also exists an alternative synthesis route for CDP-diacylglycerol that takes place in the endoplasmic reticulum. This second route may supplement this pathway. All membrane-localized enzymes are coloured dark green in the image. First, dihydroxyacetone phosphate (or glycerone phosphate) from glycolysis is used by the cytosolic enzyme glycerol-3-phosphate dehydrogenase [NAD(+)] to synthesize sn-glycerol 3-phosphate. Second, the mitochondrial outer membrane enzyme glycerol-3-phosphate acyltransferase esterifies an acyl-group to the sn-1 position of sn-glycerol 3-phosphate to form 1-acyl-sn-glycerol 3-phosphate (lysophosphatidic acid or LPA). Third, the enzyme 1-acyl-sn-glycerol-3-phosphate acyltransferase converts LPA into phosphatidic acid (PA or 1,2-diacyl-sn-glycerol 3-phosphate) by esterifying an acyl-group to the sn-2 position of the glycerol backbone. PA is then transferred to the inner mitochondrial membrane to continue cardiolipin synthesis. Fourth, magnesium-dependent phosphatidate cytidylyltransferase catalyzes the conversion of PA into CDP-diacylglycerol. Fifth, CDP-diacylglycerol--glycerol-3-phosphate 3-phosphatidyltransferase synthesizes phosphatidylglycerophosphate (PGP). Sixth, phosphatidylglycerophosphatase and protein-tyrosine phosphatase dephosphorylates PGP to form phosphatidylglycerol (PG). Last, cardiolipin synthase catalyzes the synthesis of cardiolipin by transferring a phosphatidyl group from a second CDP-diacylglycerol to PG. It requires a divalent metal cation cofactor.

## Reactions among these elements
1. Dihydroxyacetone phosphate + NADH => Glycerol 3-phosphate + NAD; catalysed by Glycerol-3-phosphate dehydrogenase [NAD(+)], cytoplasmic (GPD1)
2. Docosahexaenoyl-CoA + Glycerol 3-phosphate => Coenzyme A + LysoPA(22:6(4Z,7Z,10Z,13Z,16Z,19Z)/0:0); catalysed by Glycerol-3-phosphate acyltransferase (GPAM)

## Proteins
Glycerol-3-phosphate dehydrogenase [NAD(+)], cytoplasmic (GPD1, P21695); 1-Acyl-sn-glycerol-3-phosphate acyltransferase epsilon (AGPAT5, Q9NUQ2); Phosphatidate cytidylyltransferase 2 (CDS2, O95674); CDP-diacylglycerol--glycerol-3-phosphate 3-phosphatidyltransferase, mitochondrial (PGS1, Q32NB8); Phosphatidylglycerophosphatase and protein-tyrosine phosphatase 1 (PTPMT1, Q8WUK0); Cardiolipin synthase (CRLS1, Q9UJA2); Glycerol-3-phosphate acyltransferase

## Genes in the diagram
GPAM

## Metabolites
CDP-DG(18:0/22:6(4Z,7Z,10Z,13Z,16Z,19Z)); Coenzyme A; Cytidine monophosphate; Cytidine triphosphate; Dihydroxyacetone phosphate; Docosahexaenoyl-CoA; Glycerol 3-phosphate; Hydrogen Ion; LysoPA(22:6(4Z,7Z,10Z,13Z,16Z,19Z)/0:0); NAD; NADH; PA(22:6(4Z,7Z,10Z,13Z,16Z,19Z)/18:4(6Z,9Z,12Z,15Z)); PG(16:0/16:0); Phosphate; Pyrophosphate; Stearidonoyl-CoA; Water

## References
PMID 16678169, PMID 21173190, PMID 22409430, PMID 18238778, PMID 16460752, PMID 24549054, PMID 7772607, PMID 14702039, PMID 17974005